Fatty acid degradation - Streptomyces sp. Go-475
KEGG pathway stpg00071
Organism: Streptomyces sp. Go-475 (Prokaryotes > Bacteria > Actinomycetota > Streptomyces)
Projected from a reference pathway through KEGG orthologs, so not all of it need apply to this organism.
Only part of this genome's gene assignments is listed here.
Class: Metabolism > Lipid metabolism

## beta-Oxidation (module M00087, complete in this genome)
Step 1: Palmitoyl-CoA => trans-Hexadec-2-enoyl-CoA. Palmitoyl-CoA + FAD <=> trans-Hexadec-2-enoyl-CoA + FADH2 (R01279, EC 1.3.8.7). Catalysed by acyl-CoA dehydrogenase: bbsG (C1703_07140).
Step 2: trans-Hexadec-2-enoyl-CoA <=> (S)-3-Hydroxyhexadecanoyl-CoA. (S)-3-Hydroxyhexadecanoyl-CoA <=> trans-Hexadec-2-enoyl-CoA + H2O (R04738, EC 4.2.1.17). Catalysed by 3-hydroxyacyl-CoA dehydrogenase / enoyl-CoA hydratase / 3-hydroxybutyryl-CoA epimerase: fadJ2 (C1703_34245).
Step 3: (S)-3-Hydroxyhexadecanoyl-CoA <=> 3-Oxopalmitoyl-CoA. (S)-3-Hydroxyhexadecanoyl-CoA + NAD+ <=> 3-Oxopalmitoyl-CoA + NADH + H+ (R04737, EC 1.1.1.35). Catalysed by 3-hydroxyacyl-CoA dehydrogenase / enoyl-CoA hydratase / 3-hydroxybutyryl-CoA epimerase: fadJ2.
Step 4: 3-Oxopalmitoyl-CoA <=> Tetradecanoyl-CoA + Acetyl-CoA. Tetradecanoyl-CoA + Acetyl-CoA <=> CoA + 3-Oxopalmitoyl-CoA (R03991, EC 2.3.1.16). Catalysed by acetyl-CoA acyltransferase: fadA1 (C1703_05165), fadA2 (C1703_09370), fadA3 (C1703_11065), paaJ1 (C1703_30325).
Step 5: Tetradecanoyl-CoA => trans-Tetradec-2-enoyl-CoA. Tetradecanoyl-CoA + FAD <=> trans-Tetradec-2-enoyl-CoA + FADH2 (R03990, EC 1.3.8.7). Catalysed by acyl-CoA dehydrogenase: bbsG.
Step 6: trans-Tetradec-2-enoyl-CoA <=> (S)-3-Hydroxytetradecanoyl-CoA. (S)-3-Hydroxytetradecanoyl-CoA <=> trans-Tetradec-2-enoyl-CoA + H2O (R04740, EC 4.2.1.17). Catalysed by 3-hydroxyacyl-CoA dehydrogenase / enoyl-CoA hydratase / 3-hydroxybutyryl-CoA epimerase: fadJ2.
Step 7: (S)-3-Hydroxytetradecanoyl-CoA <=> 3-Oxotetradecanoyl-CoA. (S)-3-Hydroxytetradecanoyl-CoA + NAD+ <=> 3-Oxotetradecanoyl-CoA + NADH (R04739, EC 1.1.1.35). Catalysed by 3-hydroxyacyl-CoA dehydrogenase / enoyl-CoA hydratase / 3-hydroxybutyryl-CoA epimerase: fadJ2.
Step 8: 3-Oxotetradecanoyl-CoA <=> Lauroyl-CoA + Acetyl-CoA. Lauroyl-CoA + Acetyl-CoA <=> CoA + 3-Oxotetradecanoyl-CoA (R03858, EC 2.3.1.16). Catalysed by acetyl-CoA acyltransferase: fadA1, fadA2, fadA3, paaJ1.
Step 9: Lauroyl-CoA => 2-trans-Dodecenoyl-CoA. Lauroyl-CoA + FAD <=> 2-trans-Dodecenoyl-CoA + FADH2 (R03857, EC 1.3.8.7). Catalysed by acyl-CoA dehydrogenase: bbsG.
Step 10: 2-trans-Dodecenoyl-CoA <=> (S)-3-Hydroxydodecanoyl-CoA. (S)-3-Hydroxydodecanoyl-CoA <=> 2-trans-Dodecenoyl-CoA + H2O (R04170, EC 4.2.1.17). Catalysed by 3-hydroxyacyl-CoA dehydrogenase / enoyl-CoA hydratase / 3-hydroxybutyryl-CoA epimerase: fadJ2.
Step 11: (S)-3-Hydroxydodecanoyl-CoA <=> 3-Oxododecanoyl-CoA. (S)-3-Hydroxydodecanoyl-CoA + NAD+ <=> 3-Oxododecanoyl-CoA + NADH + H+ (R04741, EC 1.1.1.35). Catalysed by 3-hydroxyacyl-CoA dehydrogenase / enoyl-CoA hydratase / 3-hydroxybutyryl-CoA epimerase: fadJ2.
Step 12: 3-Oxododecanoyl-CoA <=> Decanoyl-CoA + Acetyl-CoA. Decanoyl-CoA + Acetyl-CoA <=> CoA + 3-Oxododecanoyl-CoA (R04742, EC 2.3.1.16). Catalysed by acetyl-CoA acyltransferase: fadA1, fadA2, fadA3, paaJ1.
Step 13: Decanoyl-CoA => trans-Dec-2-enoyl-CoA. Decanoyl-CoA + FAD <=> trans-Dec-2-enoyl-CoA + FADH2 (R04754, EC 1.3.8.7). Catalysed by acyl-CoA dehydrogenase: bbsG.
Step 14: trans-Dec-2-enoyl-CoA <=> (S)-Hydroxydecanoyl-CoA. (S)-Hydroxydecanoyl-CoA <=> trans-Dec-2-enoyl-CoA + H2O (R04744, EC 4.2.1.17). Catalysed by 3-hydroxyacyl-CoA dehydrogenase / enoyl-CoA hydratase / 3-hydroxybutyryl-CoA epimerase: fadJ2.
Step 15: (S)-Hydroxydecanoyl-CoA <=> 3-Oxodecanoyl-CoA. Reaction R04743.
Step 16: 3-Oxodecanoyl-CoA <=> Octanoyl-CoA + Acetyl-CoA. Octanoyl-CoA + Acetyl-CoA <=> CoA + 3-Oxodecanoyl-CoA (R03778, EC 2.3.1.16). Catalysed by acetyl-CoA acyltransferase: fadA1, fadA2, fadA3, paaJ1.
Step 17: Octanoyl-CoA => trans-Oct-2-enoyl-CoA. Octanoyl-CoA + FAD <=> trans-Oct-2-enoyl-CoA + FADH2 (R03777, EC 1.3.8.7). Catalysed by acyl-CoA dehydrogenase: bbsG.
Step 18: trans-Oct-2-enoyl-CoA <=> (S)-3-Hydroxyoctanoyl-CoA. (S)-3-Hydroxyoctanoyl-CoA <=> trans-Oct-2-enoyl-CoA + H2O (R04746, EC 4.2.1.17). Catalysed by 3-hydroxyacyl-CoA dehydrogenase / enoyl-CoA hydratase / 3-hydroxybutyryl-CoA epimerase: fadJ2.
Step 19: (S)-3-Hydroxyoctanoyl-CoA <=> 3-Oxooctanoyl-CoA. (S)-3-Hydroxyoctanoyl-CoA + NAD+ <=> 3-Oxooctanoyl-CoA + NADH + H+ (R04745, EC 1.1.1.35). Catalysed by 3-hydroxyacyl-CoA dehydrogenase / enoyl-CoA hydratase / 3-hydroxybutyryl-CoA epimerase: fadJ2.
Step 20: 3-Oxooctanoyl-CoA <=> Hexanoyl-CoA + Acetyl-CoA. Hexanoyl-CoA + Acetyl-CoA <=> CoA + 3-Oxooctanoyl-CoA (R04747, EC 2.3.1.16). Catalysed by acetyl-CoA acyltransferase: fadA1, fadA2, fadA3, paaJ1.
Step 21: Hexanoyl-CoA => trans-Hex-2-enoyl-CoA. Hexanoyl-CoA + FAD <=> trans-Hex-2-enoyl-CoA + FADH2 (R04751, EC 1.3.8.7). Catalysed by acyl-CoA dehydrogenase: bbsG.
Step 22: trans-Hex-2-enoyl-CoA <=> (S)-Hydroxyhexanoyl-CoA. (S)-Hydroxyhexanoyl-CoA <=> trans-Hex-2-enoyl-CoA + H2O (R04749, EC 4.2.1.17). Catalysed by 3-hydroxyacyl-CoA dehydrogenase / enoyl-CoA hydratase / 3-hydroxybutyryl-CoA epimerase: fadJ2.
Step 23: (S)-Hydroxyhexanoyl-CoA <=> 3-Oxohexanoyl-CoA. (S)-Hydroxyhexanoyl-CoA + NAD+ <=> 3-Oxohexanoyl-CoA + NADH + H+ (R04748, EC 1.1.1.35). Catalysed by 3-hydroxyacyl-CoA dehydrogenase / enoyl-CoA hydratase / 3-hydroxybutyryl-CoA epimerase: fadJ2.
Step 24: 3-Oxohexanoyl-CoA <=> Butanoyl-CoA + Acetyl-CoA. Acetyl-CoA + Butanoyl-CoA <=> CoA + 3-Oxohexanoyl-CoA (R01177, EC 2.3.1.16). Catalysed by acetyl-CoA acyltransferase: fadA1, fadA2, fadA3, paaJ1.
Step 25: Butanoyl-CoA => Crotonoyl-CoA. Butanoyl-CoA + FAD <=> FADH2 + Crotonoyl-CoA (R01175, EC 1.3.8.7). Catalysed by acyl-CoA dehydrogenase: bbsG.
Step 26: Crotonoyl-CoA <=> (S)-3-Hydroxybutanoyl-CoA. (S)-3-Hydroxybutanoyl-CoA <=> Crotonoyl-CoA + H2O (R03026, EC 4.2.1.17). Catalysed by 3-hydroxyacyl-CoA dehydrogenase / enoyl-CoA hydratase / 3-hydroxybutyryl-CoA epimerase: fadJ2.
Step 27: (S)-3-Hydroxybutanoyl-CoA <=> Acetoacetyl-CoA. (S)-3-Hydroxybutanoyl-CoA + NAD+ <=> Acetoacetyl-CoA + NADH + H+ (R01975, EC 1.1.1.35). Catalysed by 3-hydroxyacyl-CoA dehydrogenase / enoyl-CoA hydratase / 3-hydroxybutyryl-CoA epimerase: fadJ2.
Step 28: Acetoacetyl-CoA <=> Acetyl-CoA. 2 Acetyl-CoA <=> CoA + Acetoacetyl-CoA (R00238, EC 2.3.1.16). Catalysed by acetyl-CoA acyltransferase: fadA1, fadA2, fadA3, paaJ1.

## Further reactions
- (S)-3-Hydroxybutanoyl-CoA <=> (R)-3-Hydroxybutanoyl-CoA (R03276, EC 5.1.2.3). Catalysed by 3-hydroxyacyl-CoA dehydrogenase / enoyl-CoA hydratase / 3-hydroxybutyryl-CoA epimerase: fadJ2.
- Glutaryl-CoA => Crotonoyl-CoA. Glutaryl-CoA + FAD <=> FADH2 + Crotonoyl-CoA + CO2 (R02487, EC 1.3.8.6). Catalysed by glutaryl-CoA dehydrogenase: mmgC1 (C1703_04015), mmgC3 (C1703_07470).

## Modules complete in this genome
- beta-Oxidation (M00087)
